Path2Models BMID000000140970: C5-Branched dibasic acid metabolism
Organism: Methanosaeta concilii (strain ATCC 5969 / DSM 3671 / JCM 10134 / NBRC 103675 / OCM 69 / GP-6)
6 reactions and 10 genes.
The model assigns no subsystems; reactions are grouped by the KEGG pathway of their KEGG reaction, so a group may be only a fragment of its pathway. Arrows are two-way because the pipeline did not curate directions.

- H2O + citraconate(2-) ⇌ D-erythro-3-methylmalate(2-) in the intracellular. R03898 (EC 4.2.1.35), encoded by MCON_RS05655 or MCON_RS08260.
- NADH(2-) + CO(2) + 2-oxobutanoate ⇌ D-erythro-3-methylmalate(2-) + NAD(+) in the intracellular. (2R,3S)-3-methylmalate:NAD+ oxidoreductase (EC 1.1.1.85, 1.1.1.n5), encoded by MCON_RS05445.
- H2O + citraconate(2-) ⇌ D-citramalate(2-) in the intracellular. (R)-2-Methylmalate hydro-lyase (EC 4.2.1.35), encoded by MCON_RS05655 or MCON_RS08260 or MetaCyc_GHHN_1117_MONOMER.
- H(+) + 2 pyruvate ⇌ CO(2) + 2-acetyllactate in the intracellular. pyruvate:pyruvate acetaldehydetransferase (decarboxylating) (EC 2.2.1.6, 4.1.3.18), encoded by MCON_RS01755 or ilvN or MetaCyc_GHHN_353_MONOMER or MetaCyc_GHHN_352_MONOMER.
- H(+) + 2-acetyllactate ⇌ CO(2) + (R)-acetoin in the intracellular. 2-Acetolactate carboxy-lyase (EC 4.1.1.5), encoded by budA or MetaCyc_GHHN_266_MONOMER.
- H2O + citraconate(2-) ⇌ β-methyl-D-malate in the intracellular. R03897, encoded by MetaCyc_GHHN_1117_MONOMER.

Genes: MCON_RS05655, MCON_RS08260, MCON_RS05445, MetaCyc_GHHN_1117_MONOMER, MCON_RS01755, ilvN, MetaCyc_GHHN_353_MONOMER, MetaCyc_GHHN_352_MONOMER, budA, MetaCyc_GHHN_266_MONOMER